A KEGG organism pathway
Organism: Salmonella enterica subsp. enterica serovar Paratyphi A AKU12601 (Prokaryotes > Bacteria > Enterobacteria > Salmonella) (part 1 of 2)
Projected from a reference pathway through KEGG orthologs, so not all of it need apply to this organism.

## Reaction sequence 1
Step 1: L-Glutamate => L-Glutamyl-tRNA(Glu). tRNA(Glu) + L-Glutamate + ATP <=> L-Glutamyl-tRNA(Glu) + Diphosphate + AMP (R05578, EC 6.1.1.17). Catalysed by glutamyl-tRNA synthetase: SSPA0415.
Step 2: L-Glutamyl-tRNA(Glu) => (S)-4-Amino-5-oxopentanoate. L-Glutamyl-tRNA(Glu) + NADPH + H+ <=> (S)-4-Amino-5-oxopentanoate + tRNA(Glu) + NADP+ (R04109, EC 1.2.1.70). Catalysed by glutamyl-tRNA reductase: SSPA1023.
Step 3: (S)-4-Amino-5-oxopentanoate => 5-Aminolevulinate. 5-Aminolevulinate <=> (S)-4-Amino-5-oxopentanoate (R02272, EC 5.4.3.8). Catalysed by glutamate-1-semialdehyde 2,1-aminomutase: SSPA0201.
Step 4: 5-Aminolevulinate => Porphobilinogen. 2 5-Aminolevulinate <=> Porphobilinogen + 2 H2O (R00036, EC 4.2.1.24). Catalysed by porphobilinogen synthase: SSPA2193.
Step 5: Porphobilinogen => Hydroxymethylbilane. 4 Porphobilinogen + H2O <=> Hydroxymethylbilane + 4 Ammonia (R00084, EC 2.5.1.61). Catalysed by hydroxymethylbilane synthase: SSPA3518.
Step 6: Hydroxymethylbilane => Uroporphyrinogen III. Hydroxymethylbilane <=> Uroporphyrinogen III + H2O (R03165, EC 4.2.1.75). Catalysed by uroporphyrinogen-III synthase: SSPA3517.
Step 7: Uroporphyrinogen III => Coproporphyrinogen III. Uroporphyrinogen III <=> Coproporphyrinogen III + 4 CO2 (R03197, EC 4.1.1.37). Catalysed by uroporphyrinogen decarboxylase: SSPA3719.
Step 8: Coproporphyrinogen III => Protoporphyrinogen IX. Coproporphyrinogen III + Oxygen <=> Protoporphyrinogen IX + 2 CO2 + 2 H2O (R03220, EC 1.3.3.3). Catalysed by coproporphyrinogen III oxidase: SSPA0389. Alternatively: Coproporphyrinogen III + 2 S-Adenosyl-L-methionine <=> Protoporphyrinogen IX + 2 CO2 + 2 L-Methionine + 2 5'-Deoxyadenosine (R06895, EC 1.3.98.3). Catalysed by oxygen-independent coproporphyrinogen III oxidase: SSPA3575, SSPA3583.
Step 9: Protoporphyrinogen IX => Protoporphyrin. Protoporphyrinogen IX + 3 Quinone <=> Protoporphyrin + 3 Hydroquinone (R09489, EC 1.3.5.3). Catalysed by menaquinone-dependent protoporphyrinogen oxidase: SSPA3564.
Step 10: Protoporphyrin => Heme. Protoporphyrin + Fe2+ <=> Heme + 2 H+ (R00310, EC 4.98.1.1). Catalysed by protoporphyrin/coproporphyrin ferrochelatase: SSPA2076.

## Reaction sequence 2
Step 1: Cob(II)yrinate a,c diamide => Adenosyl cobyrinate a,c diamide. 2 ATP + 2 Cob(II)yrinate a,c diamide + [Reduced NADPH---hemoprotein reductase] <=> 2 Triphosphate + 2 Adenosyl cobyrinate a,c diamide + [Oxidized NADPH---hemoprotein reductase] (R12184, EC 2.5.1.17). Catalysed by cob(I)alamin adenosyltransferase: SSPA1077.
Step 2: Adenosyl cobyrinate a,c diamide => Adenosyl cobyrinate hexaamide. Adenosyl cobyrinate a,c diamide + 4 L-Glutamine + 4 ATP + 4 H2O <=> Adenosyl cobyrinate hexaamide + 4 L-Glutamate + 4 Orthophosphate + 4 ADP (R05225, EC 6.3.5.10). Catalysed by adenosylcobyric acid synthase: SSPA0797.
Step 3: Adenosyl cobyrinate hexaamide => Adenosyl cobinamide. ATP + Adenosyl cobyrinate hexaamide + (R)-1-Aminopropan-2-ol <=> ADP + Orthophosphate + Adenosyl cobinamide (R07302, EC 6.3.1.10). Catalysed by adenosylcobinamide-phosphate synthase: SSPA0782.
Step 4: Adenosyl cobinamide => Adenosyl cobinamide phosphate. Adenosyl cobinamide + ATP <=> Adenosyl cobinamide phosphate + ADP (R05221, EC 2.7.1.156). Catalysed by adenosylcobinamide kinase / adenosylcobinamide-phosphate guanylyltransferase: SSPA0798. Alternatively: Adenosyl cobinamide + GTP <=> Adenosyl cobinamide phosphate + GDP (R06558, EC 2.7.1.156). Catalysed by adenosylcobinamide kinase / adenosylcobinamide-phosphate guanylyltransferase: SSPA0798.
- Alternative to steps 3-4: Adenosyl cobyrinate hexaamide => Adenosyl cobinamide phosphate. Adenosyl cobyrinate hexaamide + D-1-Aminopropan-2-ol O-phosphate + ATP <=> Adenosyl cobinamide phosphate + ADP + Orthophosphate (R06529, EC 6.3.1.10). Catalysed by adenosylcobinamide-phosphate synthase: SSPA0782.
Step 5: Adenosyl cobinamide phosphate => Adenosine-GDP-cobinamide. Adenosyl cobinamide phosphate + GTP <=> Adenosine-GDP-cobinamide + Diphosphate (R05222, EC 2.7.7.62). Catalysed by adenosylcobinamide kinase / adenosylcobinamide-phosphate guanylyltransferase: SSPA0798.
Step 6: New starting compound: Dimethylbenzimidazole => N1-(5-Phospho-alpha-D-ribosyl)-5,6-dimethylbenzimidazole. Nicotinate D-ribonucleotide + Dimethylbenzimidazole <=> Nicotinate + N1-(5-Phospho-alpha-D-ribosyl)-5,6-dimethylbenzimidazole + H+ (R04148, EC 2.4.2.21). Catalysed by nicotinate-nucleotide--dimethylbenzimidazole phosphoribosyltransferase: SSPA0800.
Step 7: N1-(5-Phospho-alpha-D-ribosyl)-5,6-dimethylbenzimidazole => alpha-Ribazole. N1-(5-Phospho-alpha-D-ribosyl)-5,6-dimethylbenzimidazole + H2O <=> alpha-Ribazole + Orthophosphate (R04594, EC 3.1.3.73). Catalysed by alpha-ribazole phosphatase: SSPA1943.
Step 8: Adenosine-GDP-cobinamide + alpha-Ribazole => Cobamide coenzyme. Cobamide coenzyme + GMP <=> Adenosine-GDP-cobinamide + alpha-Ribazole (R05223, EC 2.7.8.26). Catalysed by adenosylcobinamide-GDP ribazoletransferase: SSPA0799.

## Reaction sequence 3
Step 1: Malonyl-[acyl-carrier protein] => Malonyl-[acp] methyl ester. S-Adenosyl-L-methionine + Malonyl-[acyl-carrier protein] <=> S-Adenosyl-L-homocysteine + Malonyl-[acp] methyl ester (R09543, EC 2.1.1.197). Catalysed by malonyl-CoA O-methyltransferase: SSPA1824.
Step 2: Malonyl-[acp] methyl ester => 3-Ketoglutaryl-[acp] methyl ester. Malonyl-[acp] methyl ester + Malonyl-[acyl-carrier protein] <=> 3-Ketoglutaryl-[acp] methyl ester + CO2 + Acyl-carrier protein (R10115, EC 2.3.1.179, 2.3.1.41). Catalysed by 3-oxoacyl-[acyl-carrier-protein] synthase I: SSPA0450; 3-oxoacyl-[acyl-carrier-protein] synthase II: SSPA1538.
Step 3: 3-Ketoglutaryl-[acp] methyl ester => 3-Hydroxyglutaryl-[acp] methyl ester. 3-Ketoglutaryl-[acp] methyl ester + NADPH + H+ <=> 3-Hydroxyglutaryl-[acp] methyl ester + NADP+ (R10116, EC 1.1.1.100). Catalysed by 3-oxoacyl-[acyl-carrier protein] reductase: SSPA1540.
Step 4: 3-Hydroxyglutaryl-[acp] methyl ester => Enoylglutaryl-[acp] methyl ester. 3-Hydroxyglutaryl-[acp] methyl ester <=> Enoylglutaryl-[acp] methyl ester + H2O (R10117, EC 4.2.1.59). Catalysed by 3-hydroxyacyl-[acyl-carrier-protein] dehydratase: SSPA0226.
Step 5: Enoylglutaryl-[acp] methyl ester => Glutaryl-[acp] methyl ester. Enoylglutaryl-[acp] methyl ester + NADPH + H+ <=> Glutaryl-[acp] methyl ester + NADP+ (R10118, EC 1.3.1.10). Catalysed by enoyl-[acyl-carrier protein] reductase I: SSPA1095.
Step 6: Glutaryl-[acp] methyl ester => 3-Ketopimeloyl-[acp] methyl ester. Glutaryl-[acp] methyl ester + Malonyl-[acyl-carrier protein] <=> 3-Ketopimeloyl-[acp] methyl ester + CO2 + Acyl-carrier protein (R10119, EC 2.3.1.179, 2.3.1.41). Catalysed by 3-oxoacyl-[acyl-carrier-protein] synthase I: SSPA0450; 3-oxoacyl-[acyl-carrier-protein] synthase II: SSPA1538.
Step 7: 3-Ketopimeloyl-[acp] methyl ester => 3-Hydroxypimeloyl-[acp] methyl ester. 3-Ketopimeloyl-[acp] methyl ester + NADPH + H+ <=> 3-Hydroxypimeloyl-[acp] methyl ester + NADP+ (R10120, EC 1.1.1.100). Catalysed by 3-oxoacyl-[acyl-carrier protein] reductase: SSPA1540.
Step 8: 3-Hydroxypimeloyl-[acp] methyl ester => Enoylpimeloyl-[acp] methyl ester. 3-Hydroxypimeloyl-[acp] methyl ester <=> Enoylpimeloyl-[acp] methyl ester + H2O (R10121, EC 4.2.1.59). Catalysed by 3-hydroxyacyl-[acyl-carrier-protein] dehydratase: SSPA0226.
Step 9: Enoylpimeloyl-[acp] methyl ester => Pimeloyl-[acyl-carrier protein] methyl ester. Enoylpimeloyl-[acp] methyl ester + NADPH + H+ <=> Pimeloyl-[acyl-carrier protein] methyl ester + NADP+ (R10122, EC 1.3.1.10). Catalysed by enoyl-[acyl-carrier protein] reductase I: SSPA1095.
Step 10: Pimeloyl-[acyl-carrier protein] methyl ester => Pimeloyl-[acyl-carrier protein]. Pimeloyl-[acyl-carrier protein] methyl ester + H2O <=> Pimeloyl-[acyl-carrier protein] + Methanol (R09725, EC 3.1.1.85). Catalysed by pimeloyl-[acyl-carrier protein] methyl ester esterase: SSPA3149.

## Reaction sequence 4
Step 1: GTP => 2,5-Diamino-6-(5-phospho-D-ribosylamino)pyrimidin-4(3H)-one. GTP + 4 H2O <=> Formate + 2,5-Diamino-6-(5-phospho-D-ribosylamino)pyrimidin-4(3H)-one + 2 Orthophosphate (R00425, EC 3.5.4.25). Catalysed by GTP cyclohydrolase II: SSPA1084.
Step 2: 2,5-Diamino-6-(5-phospho-D-ribosylamino)pyrimidin-4(3H)-one => 5-Amino-6-(5'-phosphoribosylamino)uracil. 2,5-Diamino-6-(5-phospho-D-ribosylamino)pyrimidin-4(3H)-one + H2O <=> 5-Amino-6-(5'-phosphoribosylamino)uracil + Ammonia (R03459, EC 3.5.4.26). Catalysed by diaminohydroxyphosphoribosylaminopyrimidine deaminase / 5-amino-6-(5-phosphoribosylamino)uracil reductase: SSPA2149.
Step 3: 5-Amino-6-(5'-phosphoribosylamino)uracil => 5-Amino-6-(5'-phospho-D-ribitylamino)uracil. 5-Amino-6-(5'-phospho-D-ribitylamino)uracil + NADP+ <=> 5-Amino-6-(5'-phosphoribosylamino)uracil + NADPH + H+ (R03458, EC 1.1.1.193). Catalysed by diaminohydroxyphosphoribosylaminopyrimidine deaminase / 5-amino-6-(5-phosphoribosylamino)uracil reductase: SSPA2149.
Step 4: 5-Amino-6-(5'-phospho-D-ribitylamino)uracil => 5-Amino-6-(1-D-ribitylamino)uracil. 5-Amino-6-(5'-phospho-D-ribitylamino)uracil + H2O <=> 5-Amino-6-(1-D-ribitylamino)uracil + Orthophosphate (R07280, EC 3.1.3.104). Catalysed by FMN hydrolase / 5-amino-6-(5-phospho-D-ribitylamino)uracil phosphatase: SSPA1765; FMN hydrolase / 5-amino-6-(5-phospho-D-ribitylamino)uracil phosphatase: SSPA3529.
Step 5: New starting compound: D-Ribulose 5-phosphate => L-3,4-Dihydroxybutan-2-one 4-phosphate. D-Ribulose 5-phosphate <=> L-3,4-Dihydroxybutan-2-one 4-phosphate + Formate (R07281, EC 4.1.99.12). Catalysed by 3,4-dihydroxy 2-butanone 4-phosphate synthase: SSPA2859.
Step 6: 5-Amino-6-(1-D-ribitylamino)uracil + L-3,4-Dihydroxybutan-2-one 4-phosphate => 6,7-Dimethyl-8-(D-ribityl)lumazine. 5-Amino-6-(1-D-ribitylamino)uracil + L-3,4-Dihydroxybutan-2-one 4-phosphate <=> 6,7-Dimethyl-8-(D-ribityl)lumazine + 2 H2O + Orthophosphate (R04457, EC 2.5.1.78). Catalysed by 6,7-dimethyl-8-ribityllumazine synthase: SSPA2148.
Step 7: 6,7-Dimethyl-8-(D-ribityl)lumazine => Riboflavin. 2 6,7-Dimethyl-8-(D-ribityl)lumazine <=> Riboflavin + 5-Amino-6-(1-D-ribitylamino)uracil (R00066, EC 2.5.1.9). Catalysed by riboflavin synthase: SSPA1327.
Step 8: Riboflavin => FMN. ATP + Riboflavin <=> ADP + FMN (R00549, EC 2.7.1.26). Catalysed by riboflavin kinase / FMN adenylyltransferase: SSPA0042.
Step 9: FMN => FAD. ATP + FMN <=> Diphosphate + FAD (R00161, EC 2.7.7.2). Catalysed by riboflavin kinase / FMN adenylyltransferase: SSPA0042.

## Reaction sequence 5
Step 1: Chorismate <=> Isochorismate (R01717, EC 5.4.4.2). Catalysed by menaquinone-specific isochorismate synthase: SSPA0517.
Step 2: Isochorismate => 2-Succinyl-5-enolpyruvyl-6-hydroxy-3-cyclohexene-1-carboxylate. Isochorismate + 2-Oxoglutarate <=> 2-Succinyl-5-enolpyruvyl-6-hydroxy-3-cyclohexene-1-carboxylate + CO2 (R08165, EC 2.2.1.9). Catalysed by 2-succinyl-5-enolpyruvyl-6-hydroxy-3-cyclohexene-1-carboxylate synthase: SSPA0518.
Step 3: 2-Succinyl-5-enolpyruvyl-6-hydroxy-3-cyclohexene-1-carboxylate => (1R,6R)-6-Hydroxy-2-succinylcyclohexa-2,4-diene-1-carboxylate. 2-Succinyl-5-enolpyruvyl-6-hydroxy-3-cyclohexene-1-carboxylate <=> (1R,6R)-6-Hydroxy-2-succinylcyclohexa-2,4-diene-1-carboxylate + Pyruvate (R08166, EC 4.2.99.20). Catalysed by 2-succinyl-6-hydroxy-2,4-cyclohexadiene-1-carboxylate synthase: SSPA0519.
Step 4: (1R,6R)-6-Hydroxy-2-succinylcyclohexa-2,4-diene-1-carboxylate => 2-Succinylbenzoate. 2-Succinylbenzoate + H2O <=> (1R,6R)-6-Hydroxy-2-succinylcyclohexa-2,4-diene-1-carboxylate (R04031, EC 4.2.1.113). Catalysed by o-succinylbenzoate synthase: SSPA0521.
Step 5: 2-Succinylbenzoate => 2-Succinylbenzoyl-CoA. ATP + 2-Succinylbenzoate + CoA <=> AMP + Diphosphate + 2-Succinylbenzoyl-CoA (R04030, EC 6.2.1.26). Catalysed by o-succinylbenzoate---CoA ligase: SSPA0522.
Step 6: 2-Succinylbenzoyl-CoA => 1,4-Dihydroxy-2-naphthoyl-CoA. 2-Succinylbenzoyl-CoA <=> 1,4-Dihydroxy-2-naphthoyl-CoA + H2O (R07263, EC 4.1.3.36). Catalysed by naphthoate synthase: SSPA0520.
Step 7: 1,4-Dihydroxy-2-naphthoyl-CoA => 1,4-Dihydroxy-2-naphthoate. 1,4-Dihydroxy-2-naphthoyl-CoA + H2O <=> 1,4-Dihydroxy-2-naphthoate + CoA (R07262, EC 3.1.2.28). Catalysed by 1,4-dihydroxy-2-naphthoyl-CoA hydrolase: SSPA1382.
Step 8: 1,4-Dihydroxy-2-naphthoate + all-trans-Polyprenyl diphosphate => Demethylmenaquinol. all-trans-Polyprenyl diphosphate + 1,4-Dihydroxy-2-naphthoate <=> Demethylmenaquinol + Diphosphate + CO2 (R10757, EC 2.5.1.74). Catalysed by 1,4-dihydroxy-2-naphthoate polyprenyltransferase: SSPA3660.
Step 9: Demethylmenaquinol => Menaquinol. Demethylmenaquinol + S-Adenosyl-L-methionine <=> Menaquinol + S-Adenosyl-L-homocysteine (R09736, EC 2.1.1.163). Catalysed by demethylmenaquinone methyltransferase / 2-methoxy-6-polyprenyl-1,4-benzoquinol methylase: SSPA3549.

## Reaction sequence 6
Step 1: Chorismate <=> 4-Hydroxybenzoate. 4-Hydroxybenzoate + Pyruvate <=> Chorismate (R01302, EC 4.1.3.40). Catalysed by chorismate lyase: SSPA3759.
Step 2: 4-Hydroxybenzoate + all-trans-Polyprenyl diphosphate => 4-Hydroxy-3-polyprenylbenzoate. all-trans-Polyprenyl diphosphate + 4-Hydroxybenzoate <=> 4-Hydroxy-3-polyprenylbenzoate + Diphosphate (R05000, EC 2.5.1.39). Catalysed by 4-hydroxybenzoate polyprenyltransferase: SSPA3760.
Step 3: 4-Hydroxy-3-polyprenylbenzoate => 2-Polyprenylphenol. 2-Polyprenylphenol + CO2 <=> 4-Hydroxy-3-polyprenylbenzoate (R04985, EC 4.1.1.98). Catalysed by 4-hydroxy-3-polyprenylbenzoate decarboxylase: SSPA3557; flavin prenyltransferase: SSPA0472.
Step 4: 2-Polyprenylphenol => 2-Polyprenyl-6-hydroxyphenol. 2-Polyprenylphenol + NADPH + H+ + Oxygen <=> 2-Polyprenyl-6-hydroxyphenol + NADP+ + H2O (R08768, EC 1.14.13.240). Catalysed by 2-polyprenylphenol 6-hydroxylase: SSPA2726.
Step 5: 2-Polyprenyl-6-hydroxyphenol => 2-Polyprenyl-6-methoxyphenol. 2-Polyprenyl-6-hydroxyphenol + S-Adenosyl-L-methionine <=> 2-Polyprenyl-6-methoxyphenol + S-Adenosyl-L-homocysteine (R08769, EC 2.1.1.222). Catalysed by 2-polyprenyl-6-hydroxyphenyl methylase / 3-demethylubiquinone-9 3-methyltransferase: SSPA0553.
Step 6: 2-Polyprenyl-6-methoxyphenol => 2-Methoxy-6-all-trans-polyprenyl-1,4-benzoquinol. 2-Polyprenyl-6-methoxyphenol + Oxygen <=> 2-Methoxy-6-all-trans-polyprenyl-1,4-benzoquinol + H2O (R12658, EC 1.14.13.-). Catalysed by 2-octaprenyl-6-methoxyphenol hydroxylase: SSPA2727.
Step 7: 2-Methoxy-6-all-trans-polyprenyl-1,4-benzoquinol => 5-Methoxy-2-methyl-3-(all-trans-polyprenyl)benzene-1,4-diol. S-Adenosyl-L-methionine + 2-Methoxy-6-all-trans-polyprenyl-1,4-benzoquinol <=> S-Adenosyl-L-homocysteine + 5-Methoxy-2-methyl-3-(all-trans-polyprenyl)benzene-1,4-diol (R09737, EC 2.1.1.201). Catalysed by demethylmenaquinone methyltransferase / 2-methoxy-6-polyprenyl-1,4-benzoquinol methylase: SSPA3549.
Step 8: 5-Methoxy-2-methyl-3-(all-trans-polyprenyl)benzene-1,4-diol => 3-Demethylubiquinol. 5-Methoxy-2-methyl-3-(all-trans-polyprenyl)benzene-1,4-diol + Reduced acceptor + Oxygen <=> 3-Demethylubiquinol + Acceptor + H2O (R12067, EC 1.14.99.60). Catalysed by 3-demethoxyubiquinol 3-hydroxylase: SSPA1922.
Step 9: 3-Demethylubiquinol => Ubiquinol. S-Adenosyl-L-methionine + 3-Demethylubiquinol <=> S-Adenosyl-L-homocysteine + Ubiquinol (R12657, EC 2.1.1.64). Catalysed by 2-polyprenyl-6-hydroxyphenyl methylase / 3-demethylubiquinone-9 3-methyltransferase: SSPA0553.

## Reaction sequence 7 (genes listed for only part of it)
Step 1: Sulfur-carrier protein => Adenylyl-[sulfur-carrier protein]. Sulfur-carrier protein + ATP <=> Adenylyl-[sulfur-carrier protein] + Diphosphate (R07459, EC 2.7.7.73). Catalysed by sulfur carrier protein ThiS adenylyltransferase: SSPA3714.
Step 2: Adenylyl-[sulfur-carrier protein] => Thiocarboxy-[sulfur-carrier protein]. [Enzyme]-S-sulfanylcysteine + Adenylyl-[sulfur-carrier protein] + Reduced acceptor <=> AMP + Thiocarboxy-[sulfur-carrier protein] + [Enzyme]-cysteine + Acceptor (R07461, EC 2.8.1.4). Catalysed by tRNA uracil 4-sulfurtransferase: SSPA2140.
Step 3: New starting compound: L-Tyrosine => Iminoglycine. L-Tyrosine + S-Adenosyl-L-methionine + Reduced acceptor <=> Iminoglycine + 4-Cresol + 5'-Deoxyadenosine + L-Methionine + Acceptor (R10246, EC 4.1.99.19). Catalysed by 2-iminoacetate synthase: SSPA3711.
Step 4: 1-Deoxy-D-xylulose 5-phosphate + Iminoglycine + Thiocarboxy-[sulfur-carrier protein] => 2-[(2R,5Z)-2-Carboxy-4-methylthiazol-5(2H)-ylidene]ethyl phosphate. 1-Deoxy-D-xylulose 5-phosphate + Iminoglycine + Thiocarboxy-[sulfur-carrier protein] <=> 2-[(2R,5Z)-2-Carboxy-4-methylthiazol-5(2H)-ylidene]ethyl phosphate + Sulfur-carrier protein + 2 H2O (R10247, EC 2.8.1.10). Catalysed by thiazole synthase: SSPA3712.
Step 5: 2-[(2R,5Z)-2-Carboxy-4-methylthiazol-5(2H)-ylidene]ethyl phosphate => 2-(2-Carboxy-4-methylthiazol-5-yl)ethyl phosphate. Reaction R09977. No gene is listed for this step.
Step 6: New starting compound: Aminoimidazole ribotide => 4-Amino-2-methyl-5-(phosphooxymethyl)pyrimidine. Aminoimidazole ribotide + S-Adenosyl-L-methionine <=> 4-Amino-2-methyl-5-(phosphooxymethyl)pyrimidine + 5'-Deoxyadenosine + L-Methionine + Formate + CO (R03472, EC 4.1.99.17). Catalysed by phosphomethylpyrimidine synthase: SSPA3716.
Step 7: 4-Amino-2-methyl-5-(phosphooxymethyl)pyrimidine => 4-Amino-5-hydroxymethyl-2-methylpyrimidine diphosphate. ATP + 4-Amino-2-methyl-5-(phosphooxymethyl)pyrimidine <=> ADP + 4-Amino-5-hydroxymethyl-2-methylpyrimidine diphosphate (R04509, EC 2.7.4.7). Catalysed by hydroxymethylpyrimidine/phosphomethylpyrimidine kinase: SSPA0665.
Step 8: 4-Amino-5-hydroxymethyl-2-methylpyrimidine diphosphate + 2-(2-Carboxy-4-methylthiazol-5-yl)ethyl phosphate => Thiamin monophosphate. 4-Amino-5-hydroxymethyl-2-methylpyrimidine diphosphate + 2-(2-Carboxy-4-methylthiazol-5-yl)ethyl phosphate <=> Thiamin monophosphate + Diphosphate + CO2 (R10712, EC 2.5.1.3). Catalysed by thiamine-phosphate pyrophosphorylase: SSPA3715.
Step 9: Thiamin monophosphate => Thiamin diphosphate. ATP + Thiamin monophosphate <=> ADP + Thiamin diphosphate (R00617, EC 2.7.4.16). Catalysed by thiamine-monophosphate kinase: SSPA2146.

## Reaction sequence 8
Step 1: L-Glutamyl-tRNA(Glu) => (S)-4-Amino-5-oxopentanoate. Reaction R04109 (SSPA1023), as in step 2 of reaction sequence 1.
Step 2: (S)-4-Amino-5-oxopentanoate => 5-Aminolevulinate. Reaction R02272 (SSPA0201), as in step 3 of reaction sequence 1.
Step 3: 5-Aminolevulinate => Porphobilinogen. Reaction R00036 (SSPA2193), as in step 4 of reaction sequence 1.
Step 4: Porphobilinogen => Hydroxymethylbilane. Reaction R00084 (SSPA3518), as in step 5 of reaction sequence 1.
Step 5: Hydroxymethylbilane => Uroporphyrinogen III. Reaction R03165 (SSPA3517), as in step 6 of reaction sequence 1.
Step 6: Uroporphyrinogen III => Precorrin 2. 2 S-Adenosyl-L-methionine + Uroporphyrinogen III <=> 2 S-Adenosyl-L-homocysteine + Precorrin 2 (R03194, EC 2.1.1.107). Catalysed by uroporphyrin-III C-methyltransferase / precorrin-2 dehydrogenase / sirohydrochlorin ferrochelatase: SSPA3121; uroporphyrin-III C-methyltransferase: SSPA3516.
Step 7: Precorrin 2 => Sirohydrochlorin. Precorrin 2 + NAD+ <=> Sirohydrochlorin + NADH + H+ (R03947, EC 1.3.1.76). Catalysed by uroporphyrin-III C-methyltransferase / precorrin-2 dehydrogenase / sirohydrochlorin ferrochelatase: SSPA3121.
Step 8: Sirohydrochlorin => Siroheme. Siroheme + 2 H+ <=> Fe2+ + Sirohydrochlorin (R02864, EC 4.99.1.4). Catalysed by uroporphyrin-III C-methyltransferase / precorrin-2 dehydrogenase / sirohydrochlorin ferrochelatase: SSPA3121.

## Reaction sequence 9
Step 1: Chorismate <=> 4-Hydroxybenzoate. Reaction R01302 (SSPA3759), as in step 1 of reaction sequence 6.
Step 2: 4-Hydroxybenzoate + all-trans-Polyprenyl diphosphate => 4-Hydroxy-3-polyprenylbenzoate. Reaction R05000 (SSPA3760), as in step 2 of reaction sequence 6.
Step 3: 4-Hydroxy-3-polyprenylbenzoate => 2-Polyprenylphenol. Reaction R04985 (SSPA3557, SSPA0472), as in step 3 of reaction sequence 6.
Step 4: 2-Polyprenylphenol => 2-Polyprenyl-6-hydroxyphenol. 2-Polyprenylphenol + Prephenate + Acceptor <=> 2-Polyprenyl-6-hydroxyphenol + Phenylpyruvate + CO2 + Reduced acceptor (R13439, EC 1.97.1.15). Catalysed by 2-(all-trans-polyprenyl)phenol 6-hydroxylase (prephenate) UbiU: SSPA2935; 2-(all-trans-polyprenyl)phenol 6-hydroxylase (prephenate) UbiV: SSPA2936.
Step 5: 2-Polyprenyl-6-hydroxyphenol => 2-Polyprenyl-6-methoxyphenol. Reaction R08769 (SSPA0553), as in step 5 of reaction sequence 6.
Step 6: 2-Polyprenyl-6-methoxyphenol => 2-Methoxy-6-all-trans-polyprenyl-1,4-benzoquinol. 2-Polyprenyl-6-methoxyphenol + Prephenate + Acceptor <=> 2-Methoxy-6-all-trans-polyprenyl-1,4-benzoquinol + Phenylpyruvate + CO2 + Reduced acceptor (R13440, EC 1.97.1.15). Catalysed by 2-(all-trans-polyprenyl)phenol 6-hydroxylase (prephenate) UbiU: SSPA2935; 2-(all-trans-polyprenyl)phenol 6-hydroxylase (prephenate) UbiV: SSPA2936.
Step 7: 2-Methoxy-6-all-trans-polyprenyl-1,4-benzoquinol => 5-Methoxy-2-methyl-3-(all-trans-polyprenyl)benzene-1,4-diol. Reaction R09737 (SSPA3549), as in step 7 of reaction sequence 6.
Step 8: 5-Methoxy-2-methyl-3-(all-trans-polyprenyl)benzene-1,4-diol => 3-Demethylubiquinol. 5-Methoxy-2-methyl-3-(all-trans-polyprenyl)benzene-1,4-diol + Prephenate + Acceptor <=> 3-Demethylubiquinol + Phenylpyruvate + CO2 + Reduced acceptor (R13441, EC 1.97.1.15). Catalysed by 2-(all-trans-polyprenyl)phenol 6-hydroxylase (prephenate) UbiU: SSPA2935; 2-(all-trans-polyprenyl)phenol 6-hydroxylase (prephenate) UbiV: SSPA2936.
Step 9: 3-Demethylubiquinol => Ubiquinol. Reaction R12657 (SSPA0553), as in step 9 of reaction sequence 6.

## Reaction sequence 10 (genes listed for only part of it)
Step 1: GTP => Formamidopyrimidine nucleoside triphosphate. GTP + H2O <=> Formamidopyrimidine nucleoside triphosphate (R00428, EC 3.5.4.16). Catalysed by GTP cyclohydrolase IA: SSPA0618.
Step 2: Formamidopyrimidine nucleoside triphosphate => 2,5-Diaminopyrimidine nucleoside triphosphate. Formamidopyrimidine nucleoside triphosphate + H2O <=> 2,5-Diaminopyrimidine nucleoside triphosphate + Formate (R05046, EC 3.5.4.16). Catalysed by GTP cyclohydrolase IA: SSPA0618.
Step 3: 2,5-Diaminopyrimidine nucleoside triphosphate <=> 2,5-Diamino-6-(5'-triphosphoryl-3',4'-trihydroxy-2'-oxopentyl)-amino-4-oxopyrimidine (R05048, EC 3.5.4.16). Catalysed by GTP cyclohydrolase IA: SSPA0618.
Step 4: 2,5-Diamino-6-(5'-triphosphoryl-3',4'-trihydroxy-2'-oxopentyl)-amino-4-oxopyrimidine => 7,8-Dihydroneopterin 3'-triphosphate. 7,8-Dihydroneopterin 3'-triphosphate + H2O <=> 2,5-Diamino-6-(5'-triphosphoryl-3',4'-trihydroxy-2'-oxopentyl)-amino-4-oxopyrimidine (R04639, EC 3.5.4.16). Catalysed by GTP cyclohydrolase IA: SSPA0618.
Step 5: 7,8-Dihydroneopterin 3'-triphosphate => Dihydroneopterin phosphate. 7,8-Dihydroneopterin 3'-triphosphate + H2O <=> Dihydroneopterin phosphate + Diphosphate (R04638, EC 3.6.1.67). Catalysed by dihydroneopterin triphosphate diphosphatase: SSPA0903.
Step 6: Dihydroneopterin phosphate => 7,8-Dihydroneopterin. Reaction R04621. No gene is listed for this step.
Step 7: 7,8-Dihydroneopterin => 6-(Hydroxymethyl)-7,8-dihydropterin. 7,8-Dihydroneopterin <=> Glycolaldehyde + 6-(Hydroxymethyl)-7,8-dihydropterin (R03504, EC 4.1.2.25). Catalysed by 7,8-dihydroneopterin aldolase/epimerase/oxygenase: SSPA2870.
Step 8: 6-(Hydroxymethyl)-7,8-dihydropterin => 6-Hydroxymethyl-7,8-dihydropterin diphosphate. ATP + 6-(Hydroxymethyl)-7,8-dihydropterin <=> AMP + 6-Hydroxymethyl-7,8-dihydropterin diphosphate (R03503, EC 2.7.6.3). Catalysed by 2-amino-4-hydroxy-6-hydroxymethyldihydropteridine diphosphokinase: SSPA0185.
Step 9: From the product of step 7: 6-(Hydroxymethyl)-7,8-dihydropterin => Dihydropteroate. 6-(Hydroxymethyl)-7,8-dihydropterin + 4-Aminobenzoate <=> Dihydropteroate + H2O (R03066, EC 2.5.1.15). Catalysed by dihydropteroate synthase: SSPA2950.
Step 10: From the product of step 8: 6-Hydroxymethyl-7,8-dihydropterin diphosphate => Dihydropteroate. 6-Hydroxymethyl-7,8-dihydropterin diphosphate + 4-Aminobenzoate <=> Diphosphate + Dihydropteroate (R03067, EC 2.5.1.15). Catalysed by dihydropteroate synthase: SSPA2950.
Step 11: Dihydropteroate => Dihydrofolate. ATP + Dihydropteroate + L-Glutamate <=> ADP + Orthophosphate + Dihydrofolate (R02237, EC 6.3.2.12, 6.3.2.17). Catalysed by dihydrofolate synthase / folylpolyglutamate synthase: SSPA0463.

Name of this pathway: Biosynthesis of cofactors - Salmonella enterica subsp. enterica serovar Paratyphi A AKU12601
KEGG pathway sek01240
Class: Pathway map
